One subsystem of 1095685.4 (emmamglass/PATHGENN), a genome-scale metabolic model of Neisseria meningitidis M7124: 6 reactions and 10 genes.
The model file names no subsystems; reactions are grouped by the subsystem or pathway that their identifiers have in BiGG, VMH, KEGG or MetaCyc, so a group may be only a fragment of its pathway.
The model names genes by KEGG entries, such as nma:NMA2077. These are probably homologs, not this organism's own genes.

reaction | equation | compartment | EC | gene rule | PMID
Undecaprenyl-diphosphate phosphohydrolase | Bactoprenyl diphosphate + H2O → Undecaprenylphosphate + Phosphate + 2 H+ | cytosol | 3.6.1.27 | nma:NMA2077 or psed:DM292_00360 or tmai:FVE67_06405 | -
Udpmurac(Oyl-L-Ala-D-Gamma-Glu-L-Lys-D-Ala-D-Ala):Undecaprenyl-Phosphate Phospho-N-Acetylmuramoyl-Pentapeptide-Transferase | UDPMurAc(oyl-L-Ala-D-gamma-Glu-L-Lys-D-Ala-D-Ala) + Undecaprenylphosphate ⇌ MurAc(oyl-L-Ala-D-gamma-Glu-L-Lys-D-Ala-D-Ala)-diphospho- undecaprenol + UMP | cytosol | 2.7.8.13 | nme:NMB0418 | -
Udp-N-Acetylmuramoyl-L-Alanyl-Gamma-D-Glutamyl-Meso-2,6-Diaminopimeloyl-D-Alanyl-D-Alanine:Undecaprenyl-Phosphate Phospho-N-Acetylmuramoyl-Pentapeptide-Transferase | Undecaprenylphosphate + UDP-N-acetylmuramoyl-L-alanyl-D-glutamyl-6-carboxy-L-lysyl-D-alanyl- D-alanine ⇌ Undecaprenyl-diphospho-N-acetylmuramoyl-L-alanyl-D-glutamyl-meso-2-6-diaminopimeloyl-D-alanyl-D-alanine + UMP | cytosol | 2.7.8.13 | nme:NMB0418 | -
Udp-N-Acetyl-D-Glucosamine:Undecaprenyl-Diphospho-N-Acetylmuramoyl-L-Alanyl-Gamma-D-Glutamyl-Meso-2,6-Diaminopimeloyl-D-Alanyl-D-Alanine 4-Beta-N-Acetylglucosaminlytransferase | Undecaprenyl-diphospho-N-acetylmuramoyl-L-alanyl-D-glutamyl-meso-2-6-diaminopimeloyl-D-alanyl-D-alanine + UDP-N-acetylglucosamine ⇌ Undecaprenyl-diphospho-N-acetylmuramoyl--N-acetylglucosamine-L-ala-D-glu-meso-2-6-diaminopimeloyl-D-ala-D-ala + UDP | cytosol | 2.4.1.227 | nmc:NMC1742 or lxy:O159_16300 | -
Udp-N-Acetyl-D-Glucosamine:N-Acetyl-Alpha-D-Muramyl(Oyl-L-Ala-Gamma-D-Glu-L-Lys-D-Ala-D-Ala)-Diphosphoundecaprenol 4-Beta-N-Acetylglucosaminlytransferase | UDP-N-acetylglucosamine + MurAc(oyl-L-Ala-D-gamma-Glu-L-Lys-D-Ala-D-Ala)-diphospho- undecaprenol ⇌ Undecaprenyl-diphospho-N-acetylmuramoyl-(N-acetylglucosamine)-L-alanyl-gamma-D-glutamyl-L-lysyl-D-alanyl-D-alanine + UDP | cytosol | 2.4.1.227 | nmc:NMC1742 or lxy:O159_16300 | -
Udp-N-Acetylmuramoyl-L-Alanyl-D-Glutamyl-L-Lysine:Alanyl-D-Alanine Ligase (Adp-Forming) | UDP-N-acetylmuramoyl-L-alanyl-D-glutamyl-L-lysine + ATP + Ala-Ala ⇌ UDP-N-acetylmuramoyl-L-alanyl-D-glutamyl-L-lysyl-D-alanyl-D-alanine + ADP + Phosphate + H+ | cytosol | 6.3.2.10 | nmq:NMBM04240196_0424 or hmo:HM1_1592 or halk:CUU95_12670 or net:Neut_0908 | -

Subsystem: Peptidoglycan biosynthesis